Riboflavin metabolism in Faecalibacterium prausnitzii 7 (metagenomic species pangenome msp_0265)
Subsystem of Gut microbiome atlas model msp_0265, a genome-scale metabolic model of Faecalibacterium prausnitzii 7 (metagenomic species pangenome msp_0265). It holds 5 reactions.
The model file names no subsystems; reactions are grouped by the subsystem or pathway that their identifiers have in BiGG, VMH, KEGG or MetaCyc, so a group may be only a fragment of its pathway.

reaction | equation | compartment | EC | gene rule | PMID
rxn00048: 6,7-Dimethyl-8-(1-D-ribityl)lumazine:6,7-dimethyl-8-(1-D-ribityl) | 2 6-7-Dimethyl-8--1-D-ribityllumazine → Riboflavin + 4--1-D-Ribitylamino-5-aminouracil | cytosol | 2.5.1.9 | - | -
rxn00392: ATP:riboflavin 5'-phosphotransferase | ATP + Riboflavin → ADP + FMN | cytosol | 2.7.1.26 | - | -
rxn00122: ATP:FMN adenylyltransferase | ATP + FMN → PPi + FAD | cytosol | 2.7.7.2 | - | -
rxn00391: Riboflavin-5-phosphate phosphohydrolase (acid optimum) | H2O + FMN → Phosphate + H+ + Riboflavin | cytosol | 3.1.3.2 | - | -
rxn05039: pyrimidine phosphatase | H2O + 5-Amino-6--5-phosphoribitylaminouracil → Phosphate + H+ + 4--1-D-Ribitylamino-5-aminouracil | cytosol | 3.1.3.- | - | -